Citric Acid Cycle in an organism or community that the file does not name
Subsystem of A_shahii (behzadk/ParaGEM), a genome-scale metabolic model of an organism or community that the file does not name. It holds 3 reactions and 2 genes.
The model file names no subsystems; reactions are grouped by the subsystem or pathway that their identifiers have in BiGG, VMH, KEGG or MetaCyc, so a group may be only a fragment of its pathway.

1. Aconitase (ACONT), EC 4.2.1.3
   Citrate <=> Isocitrate  (cytosol)

2. Fumarase (FUM), EC 4.2.1.2
   Fumarate + H2O <=> L-Malate  (cytosol)
   Genes: CBK64486_1

3. Malate dehydrogenase (MDH), EC 1.1.1.37
   L-Malate + NAD+ <=> H+ + NADH + Oxaloacetate  (cytosol)
   Genes: CBK64571_1

Genes: CBK64486_1, CBK64571_1